Fructose and mannose metabolism in Geotalea uraniireducens Rf4
Subsystem of KBase model GCF_000016745.1, a genome-scale metabolic model of Geotalea uraniireducens Rf4. It holds 5 reactions and 8 genes.
The model file names no subsystems; reactions are grouped by the subsystem or pathway that their identifiers have in BiGG, VMH, KEGG or MetaCyc, so a group may be only a fragment of its pathway.

1. GDP-L-fucose:NADP+ 4-oxidoreductase (3,5-epimerizing) (rxn03962_c0), EC 1.1.1.271
   NADP + GDP-L-fucose ⇌ NADPH + H+ + GDP-4-dehydro-D-rhamnose  (cytosol)
   Genes: GURA_RS16330

2. D-Mannose 6-phosphate 1,6-phosphomutase (rxn01329_c0), EC 5.4.2.8
   D-mannose-6-phosphate ⇌ D-Mannose1-phosphate  (cytosol)
   Genes: GURA_RS09285 and GURA_RS04340 and GURA_RS22285

3. GTP:alpha-D-mannose-1-phosphate guanylyltransferase (rxn00641_c0), EC 2.7.7.13
   GTP + D-Mannose1-phosphate ⇌ PPi + GDP-mannose  (cytosol)
   Genes: GURA_RS04340

4. GDP-mannose 4,6-hydro-lyase (GDP-4-dehydro-6-deoxy-D-mannose-forming) (rxn00642_c0), EC 4.2.1.47
   GDP-mannose → H2O + GDP-4-dehydro-D-rhamnose  (cytosol)
   Genes: GURA_RS19245 and GURA_RS16335 and GURA_RS19350

5. GDP:D-mannose-1-phosphate guanylyltransferase (rxn00640_c0), EC 2.7.7.22
   GDP + D-Mannose1-phosphate ⇌ Phosphate + GDP-mannose  (cytosol)
   Genes: GURA_RS16640